Geobacter metallireducens GS-15 SEED model (ModelSEED/ProjectNotebooks): Polyamine Metabolism
Organism: Geobacter metallireducens
3 reactions and 3 genes.

reaction | equation | compartment | EC | gene rule | PMID
rxn00405: L-Arginine carboxy-lyase | L-Arginine + H+ -> CO2 + Agmatine | cytosol | 4.1.1.19 | peg.979 | -
rxn01029: Agmatine iminohydrolase | H2O + Agmatine -> NH3 + N-Carbamoylputrescine | cytosol | 3.5.3.12 | peg.738 | -
rxn00853: N-Carbamoylputrescine amidohydrolase | H2O + 2 H+ + N-Carbamoylputrescine -> CO2 + NH3 + Putrescine | cytosol | 3.5.1.53 | peg.737 | -

Genes: peg.737, peg.979, peg.738